Phenylalanine metabolism in Methanosaeta concilii (strain ATCC 5969 / DSM 3671 / JCM 10134 / NBRC 103675 / OCM 69 / GP-6)
Subsystem of Path2Models BMID000000140970, a genome-scale metabolic model of Methanosaeta concilii (strain ATCC 5969 / DSM 3671 / JCM 10134 / NBRC 103675 / OCM 69 / GP-6). It holds 6 reactions and 15 genes.
The model assigns no subsystems; reactions are grouped by the KEGG pathway of their KEGG reaction, so a group may be only a fragment of its pathway. Arrows are two-way because the pipeline did not curate directions.

1. Phenylacetate:CoA ligase (MNXR4073_i), EC 6.2.1.-, 6.2.1.30
   diphosphate(3-) + AMP + phenylacetyl-CoA(4-) <=> CoA + ATP + phenylacetate  (intracellular)
   Genes: MCON_RS03530 [MCON_0819] or MCON_RS04795 [MCON_1112] or MCON_RS09915 [MCON_2332] or MetaCyc_GHHN_945_MONOMER or MetaCyc_GHHN_1935_MONOMER or MetaCyc_GHHN_702_MONOMER
   KEGG R02539

2. L-Phenylalanine:2-oxoglutarate aminotransferase (MNXR32168_i), EC 2.6.1.1, 2.6.1.24, 2.6.1.42, 2.6.1.5, 2.6.1.57, 2.6.1.58, 2.6.1.60, 2.6.1.7, 2.6.1.9
   2-oxoglutarate + L-phenylalanine <=> keto-phenylpyruvate + L-glutamate  (intracellular)
   Genes: hisC [MCON_1614] or MCON_RS09795 [MCON_2296] or MCON_RS11790 [MCON_2775] or MCON_RS13175 [MCON_3113] or MetaCyc_GHHN_1914_MONOMER or MetaCyc_GHHN_2299_MONOMER or MetaCyc_GHHN_2557_MONOMER or MetaCyc_GHHN_1903_MONOMER
   KEGG R00694

3. L-phenylalanine:NAD+ oxidoreductase (deaminating) (MNXR7121_i), EC 1.4.1.20, 1.4.1.9
   H2O + NAD(+) + L-phenylalanine <=> H(+) + NADH(2-) + NH4(+) + keto-phenylpyruvate  (intracellular)
   Genes: hisC [MCON_1614] or MCON_RS09795 [MCON_2296] or MCON_RS11790 [MCON_2775] or MCON_RS13175 [MCON_3113]
   KEGG R00688

4. L-Phenylalanine:oxygen oxidoreductase (deaminating) (MNXR10200_i), EC 1.4.3.2
   H2O + dioxygen + L-phenylalanine <=> NH4(+) + keto-phenylpyruvate + hydrogen peroxide  (intracellular)
   Genes: hisC [MCON_1614] or MCON_RS09795 [MCON_2296] or MCON_RS11790 [MCON_2775] or MCON_RS13175 [MCON_3113]
   KEGG R00689

5. L-phenylalanine:pyruvate aminotransferase (MNXR8072_i), EC 2.6.1.58
   pyruvate + L-phenylalanine <=> keto-phenylpyruvate + L-alanine zwitterion  (intracellular)
   Genes: hisC [MCON_1614] or MCON_RS09795 [MCON_2296] or MCON_RS11790 [MCON_2775] or MCON_RS13175 [MCON_3113]
   KEGG R00692

6. L-phenylalanine carboxy-lyase (phenylethylamine-forming) (MNXR4257_i), EC 4.1.1.28, 4.1.1.53
   H(+) + L-phenylalanine <=> CO(2) + phenylethylamine  (intracellular)
   Genes: MetaCyc_GHHN_823_MONOMER
   KEGG R00699

Genes: MCON_RS03530, MCON_RS04795, MCON_RS09915, MetaCyc_GHHN_945_MONOMER, MetaCyc_GHHN_1935_MONOMER, MetaCyc_GHHN_702_MONOMER, hisC, MCON_RS09795, MCON_RS11790, MCON_RS13175, MetaCyc_GHHN_1914_MONOMER, MetaCyc_GHHN_2299_MONOMER, MetaCyc_GHHN_2557_MONOMER, MetaCyc_GHHN_1903_MONOMER, MetaCyc_GHHN_823_MONOMER